Organism: Rattus norvegicus
Category: Metabolic

Summary:
A triglyceride (TG, triacylglycerol, TAG, or triacylglyceride) is an ester derived from glycerol and three fatty acids. Triglycerides are the main constituents of body fat in humans and other animals, as well as vegetable fat. They are also present in the blood to enable the bidirectional transference of adipose fat and blood glucose from the liver, and are a major component of human skin oils (Wikipedia). De novo biosynthesis of triglycerides is also known as the phosphatidic acid pathway, and it is mainly associated with the liver and adipose tissue. All membrane-localized enzymes are coloured dark green in the image. First, dihydroxyacetone phosphate (or glycerone phosphate) from glycolysis is used by the cytosolic enzyme glycerol-3-phosphate dehydrogenase [NAD(+)] to synthesize sn-glycerol 3-phosphate. Second, the mitochondrial outer membrane enzyme glycerol-3-phosphate acyltransferase esterifies an acyl-group to the sn-1 position of sn-glycerol 3-phosphate to form 1-acyl-sn-glycerol 3-phosphate (lysophosphatidic acid or LPA). The next three steps are localized to the endoplasmic reticulum membrane. The enzyme 1-acyl-sn-glycerol-3-phosphate acyltransferase converts LPA into phosphatidic acid (1,2-diacyl-sn-glycerol 3-phosphate) by esterifying an acyl-group to the sn-2 position of the glycerol backbone. Next, magnesium-dependent phosphatidate phosphatase catalyzes the conversion of phosphatidic acid into diacylglycerol. Last, the enzyme diacylglycerol O-acyltransferase synthesizes triacylglycerol from diacylglycerol and a fatty acyl-CoA.

Steps:
1. NADH + Dihydroxyacetone phosphate + Hydrogen Ion => NAD + Glycerol 3-phosphate; catalyst: Glycerol-3-phosphate dehydrogenase [NAD(+)], cytoplasmic (Gpd1l)
2. Eicosanoyl-CoA + Glycerol 3-phosphate => Coenzyme A + LPA(20:0/0:0); catalyst: Glycerol-3-phosphate acyltransferase 2, mitochondrial (Gpat2)
3. Transport: LPA(20:0/0:0) [Mitochondrial Outer Membrane] => LPA(20:0/0:0) [Endoplasmic Reticulum Membrane]
4. LPA(20:0/0:0) + Anteisoheneicosanoyl-CoA => Coenzyme A + PA(20:0/a-21:0); catalyst: 1-acylglycerol-3-phosphate O-acyltransferase 1
5. Water + PA(20:0/a-21:0) => DG(20:0/a-21:0/0:0) + Phosphate; catalyst: Lipin 2
6. Anteisoheneicosanoyl-CoA + DG(20:0/a-21:0/0:0) => Coenzyme A + TG(20:0/a-21:0/a-21:0); catalyst: Diacylglycerol O-acyltransferase (Dgat1)

Linked pathways:
Glycolysis via Dihydroxyacetone phosphate

Proteins:
Glycerol-3-phosphate dehydrogenase [NAD(+)] (Gpd1l, D3ZAP9); Glycerol-3-phosphate acyltransferase 2, mitochondrial (Gpat2, D3ZI76); 1-acylglycerol-3-phosphate O-acyltransferase 1; Lipin 2; Diacylglycerol O-acyltransferase 1 (Dgat1, Q9ERM3)

Metabolites:
Anteisoheneicosanoyl-CoA; Coenzyme A; DG(20:0/a-21:0/0:0); Dihydroxyacetone phosphate; Eicosanoyl-CoA; Glycerol 3-phosphate; Hydrogen Ion; LPA(20:0/0:0); NAD; NADH; PA(20:0/a-21:0); Phosphate; TG(20:0/a-21:0/a-21:0); Water

Pathway: De Novo Triacylglycerol Biosynthesis TG(20:0/a-21:0/a-21:0) (SMP0105625, PW106666)